One subsystem of HOT1A3_Union_nogap_model_SEED_model (wosnat/HOT1A3-model), a genome-scale metabolic model of an organism or community that the file does not name: 5 reactions and 12 genes.
The model file names no subsystems; reactions are grouped by the subsystem or pathway that their identifiers have in BiGG, VMH, KEGG or MetaCyc, so a group may be only a fragment of its pathway.

- H2O + E-Phenylitaconyl-CoA ⇌ (Hydroxymethylphenyl)succinyl-CoA in the cytosol_0. rxn03878 (EC 4.2.1.-), encoded by ACZ81_RS00075.
- NAD + (Hydroxymethylphenyl)succinyl-CoA ⇌ NADH + H+ + Benzoylsuccinyl-CoA in the cytosol_0. (3S)-3-Hydroxyacyl-CoA:NAD+ oxidoreductase (EC 1.1.1.35), encoded by ACZ81_RS02650 or ACZ81_RS06160 or ACZ81_RS08650.
- CoA + Benzoylsuccinyl-CoA ⇌ H+ + Succinyl-CoA + Benzoyl-CoA in the cytosol_0. rxn03867 (EC 2.3.1.-, 2.3.1.M17), encoded by ACZ81_RS05380 or ACZ81_RS10455 or ACZ81_RS04785 or ACZ81_RS13790 or ACZ81_RS13925 or ACZ81_RS05590.
- H2O + NAD + Benzaldehyde ⇌ NADH + 2 H+ + Benzoate in the cytosol_0. Benzaldehyde:NAD+ oxidoreductase (EC 1.2.1.28, 1.2.1.29), encoded by ACZ81_RS18260.
- H2O + NAD + 4-Sulfobenzaldehyde ⇌ NADH + 2 H+ + 4-Sulfobenzoate in the cytosol_0. 4-formylbenzenesulfonate:NAD+ oxidoreductase (EC 1.2.1.62), encoded by ACZ81_RS07220.

Subsystem: Toluene degradation